A KEGG organism pathway
Organism: Bacillus pumilus SH-B9 (Prokaryotes > Bacteria > Bacilli > Bacillus)
Projected from a reference pathway through KEGG orthologs, so not all of it need apply to this organism.

[Genes]
UP12_10020: endonuclease III [K10773; EC 3.2.2.-, 4.2.99.18]
UP12_17725: uracil-DNA glycosylase [K03648; EC 3.2.2.27]
UP12_04360: DNA glycosylase [K03575; EC 3.2.2.31]
UP12_13055: 5-hydroxymethyluracil DNA glycosylase [K10563; EC 3.2.2.23, 4.2.99.18]
UP12_04075: DNA-3-methyladenine glycosylase [K01247; EC 3.2.2.21]
UP12_11395: endonuclease IV [K01151; EC 3.1.21.2]
UP12_13060: DNA polymerase I [K02335; EC 2.7.7.7]
UP12_12090: recombinase RecJ [K07462; EC 3.1.-.-]
ligA (UP12_03475): NAD-dependent DNA ligase LigA [K01972; EC 6.5.1.2]

Name of this pathway: Base excision repair - Bacillus pumilus SH-B9
KEGG pathway bpus03410
Class: Genetic Information Processing > Replication and repair
